Citrate cycle (TCA cycle) in Alistipes ihumii AP11
Subsystem of . (ModelSEED/MicrobiomeNotebooks), a genome-scale metabolic model of Alistipes ihumii AP11. It holds 10 reactions and 14 genes.
The model file names no subsystems; reactions are grouped by the subsystem or pathway that their identifiers have in BiGG, VMH, KEGG or MetaCyc, so a group may be only a fragment of its pathway.

1. Pyruvate:carbon-dioxide ligase (ADP-forming) (rxn00250_c0), EC 6.4.1.1
   ATP + Pyruvate + H2CO3 <=> ADP + Phosphate + Oxaloacetate + H+  (cytosol)
   Genes: BCGFLB_00905 and BCGFLB_00855

2. (S)-malate:NAD+ oxidoreductase (rxn00248_c0), EC 1.1.1.299, 1.1.1.37
   NAD + L-Malate <=> NADH + Oxaloacetate + H+  (cytosol)
   Genes: BCGFLB_08085 or BCGFLB_09710

3. acetyl-CoA:oxaloacetate C-acetyltransferase (thioester-hydrolysing) (rxn00256_c0), EC 2.3.3.1, 2.3.3.16, 2.3.3.3
   H2O + Acetyl-CoA + Oxaloacetate => CoA + H+ + Citrate  (cytosol)
   Genes: BCGFLB_06860

4. citrate hydro-lyase (cis-aconitate-forming) (rxn00974_c0), EC 4.2.1.3, 4.2.1.4
   Citrate <=> H2O + cis-Aconitate  (cytosol)
   Genes: BCGFLB_04995

5. isocitrate hydro-lyase (cis-aconitate-forming) (rxn01388_c0), EC 4.2.1.3
   Isocitrate <=> H2O + cis-Aconitate  (cytosol)
   Genes: BCGFLB_04995

6. (S)-malate hydro-lyase (fumarate-forming) (rxn00799_c0), EC 4.2.1.2
   L-Malate <=> H2O + Fumarate  (cytosol)
   Genes: BCGFLB_00195

7. Isocitrate:NADP+ oxidoreductase (decarboxylating) (rxn01387_c0), EC 1.1.1.42
   NADP + Isocitrate <=> NADPH + H+ + Oxalosuccinate  (cytosol)
   Genes: BCGFLB_06865

8. oxalosuccinate carboxy-lyase (2-oxoglutarate-forming) (rxn00199_c0), EC 1.1.1.42, 4.1.1.-
   H+ + Oxalosuccinate => CO2 + 2-Oxoglutarate  (cytosol)
   Genes: BCGFLB_06865

9. 2-oxoglutarate:ferredoxin oxidoreductase (decarboxylating) (rxn14048_c0), EC 1.2.7.3
   CoA + 2-Oxoglutarate + 2 Oxidizedferredoxin => CO2 + H+ + Succinyl-CoA + 2 Reducedferredoxin  (cytosol)
   Genes: (BCGFLB_02320 or BCGFLB_09650) and BCGFLB_02330 and (BCGFLB_02315 or BCGFLB_09645) and (BCGFLB_02325 or BCGFLB_09645)

10. Succinate:CoA ligase (IDP-forming) (rxn00520_c0), EC 6.2.1.4
   CoA + Succinate + ITP => Phosphate + Succinyl-CoA + IDP  (cytosol)

Genes: BCGFLB_06865, BCGFLB_00905, BCGFLB_00855, BCGFLB_08085, BCGFLB_09710, BCGFLB_00195, BCGFLB_04995, BCGFLB_06860, BCGFLB_02320, BCGFLB_09650, BCGFLB_02330, BCGFLB_02315, BCGFLB_09645, BCGFLB_02325